AGORA2 Salmonella enterica subsp enterica serovar Enteritidis str SE10: Transport, periplasmatic (part 2 of 2)
Organism: Salmonella enterica subsp enterica serovar Enteritidis str SE10
419 reactions.

208. sn-Glycerol 3-phosphate transport via ABC system, periplasmatic (GLYC3Pabcpp), EC 3.6.3.20
   ATP [cytosol] + Glycerol 3-phosphate [periplasm] + H2O [cytosol] => ADP [cytosol] + Glycerol 3-phosphate [cytosol] + H+ [cytosol] + phosphate [cytosol]

209. glycerol-3-phosphate transport in via proton symport irreversible, periplasmatic (GLYC3Ptipp)
   Glycerol 3-phosphate [periplasm] + H+ [periplasm] => Glycerol 3-phosphate [cytosol] + H+ [cytosol]

210. Gly-Cys diffusion extracellular to periplasm (GLYCYStex)
   Gly-Cys [extracellular space] <=> Gly-Cys [periplasm]

211. Gly-Cys ABC transporter, periplasmatic (GLYCYSabcpp)
   ATP [cytosol] + Gly-Cys [periplasm] + H2O [cytosol] => ADP [cytosol] + Gly-Cys [cytosol] + H+ [cytosol] + phosphate [cytosol]

212. Glycerol diffusion extracellular to periplasm (GLYCtex)
   Glycerol [extracellular space] <=> Glycerol [periplasm]

213. Glycerol Transport via Channel, periplasmatic (GLYCtpp)
   Glycerol [cytosol] <=> Glycerol [periplasm]

214. Glycyl-L-glutamine diffusion extracellular to periplasm (GLYGLNtex)
   Glycyl-L-glutamine [extracellular space] <=> Glycyl-L-glutamine [periplasm]

215. Glycyl-L-glutamine transport via ABC system, periplasmatic (GLYGLNabcpp)
   ATP [cytosol] + Glycyl-L-glutamine [periplasm] + H2O [cytosol] => ADP [cytosol] + Glycyl-L-glutamine [cytosol] + H+ [cytosol] + phosphate [cytosol]

216. Glycyl-L-glutamate diffusion extracellular to periplasm (GLYGLUtex)
   Glycyl-L-glutamate [extracellular space] <=> Glycyl-L-glutamate [periplasm]

217. Glycyl-L-glutamate transport via ABC system, periplasmatic (GLYGLUabcpp)
   ATP [cytosol] + Glycyl-L-glutamate [periplasm] + H2O [cytosol] => ADP [cytosol] + Glycyl-L-glutamate [cytosol] + H+ [cytosol] + phosphate [cytosol]

218. Glycylleucine diffusion extracellular to periplasm (GLYLEUtex)
   Glycylleucine [extracellular space] <=> Glycylleucine [periplasm]

219. Transport of Glycylleucine by the Apical Pept1 Amino Acid Transporters, periplasmatic (GLYLEUPEPT1tcpp)
   Glycylleucine [periplasm] + H+ [periplasm] => Glycylleucine [cytosol] + H+ [cytosol]

220. Glycyl-L-methionine diffusion extracellular to periplasm (GLYMETtex)
   Glycyl-L-methionine [extracellular space] <=> Glycyl-L-methionine [periplasm]

221. Glycyl-L-methionine transport via ABC system, periplasmatic (GLYMETabcpp)
   ATP [cytosol] + Glycyl-L-methionine [periplasm] + H2O [cytosol] => ADP [cytosol] + Glycyl-L-methionine [cytosol] + H+ [cytosol] + phosphate [cytosol]

222. Glycylphenylalanine diffusion extracellular to periplasm (GLYPHEtex)
   Glycylphenylalanine [extracellular space] <=> Glycylphenylalanine [periplasm]

223. Glycyl-L-phenylalanine transport via ABC system, periplasmatic (GLYPHEabcpp)
   ATP [cytosol] + Glycylphenylalanine [periplasm] + H2O [cytosol] => ADP [cytosol] + Glycylphenylalanine [cytosol] + H+ [cytosol] + phosphate [cytosol]

224. Glycylproline diffusion extracellular to periplasm (GLYPROtex)
   Glycylproline [extracellular space] <=> Glycylproline [periplasm]

225. Glycyl-L-proline transport via ABC system, periplasmatic (GLYPROabcpp)
   ATP [cytosol] + Glycylproline [periplasm] + H2O [cytosol] => ADP [cytosol] + Glycylproline [cytosol] + H+ [cytosol] + phosphate [cytosol]

226. Glycyl-L-tyrosine diffusion extracellular to periplasm (GLYTYRtex)
   Glycyl-L-tyrosine [extracellular space] <=> Glycyl-L-tyrosine [periplasm]

227. Glycyl-L-tyrosine transport via ABC system, periplasmatic (GLYTYRabcpp)
   ATP [cytosol] + Glycyl-L-tyrosine [periplasm] + H2O [cytosol] => ADP [cytosol] + Glycyl-L-tyrosine [cytosol] + H+ [cytosol] + phosphate [cytosol]

228. Glycine diffusion extracellular to periplasm (GLYtex)
   Glycine [extracellular space] <=> Glycine [periplasm]

229. Glycine Reversible Transport via Proton Symport, periplasmatic (GLYt2rpp)
   Glycine [periplasm] + H+ [periplasm] <=> Glycine [cytosol] + H+ [cytosol]

230. Water diffusion extracellular to periplasm (H2Otex)
   H2O [extracellular space] <=> H2O [periplasm]

231. H2O Transport via Diffusion, periplasmatic (H2Otpp)
   H2O [periplasm] <=> H2O [cytosol]

232. Hydrogen sulfide diffusion extracellular to periplasm (H2Stex)
   Hydrogen sulfide [extracellular space] <=> Hydrogen sulfide [periplasm]

233. h2s transport (diffusion), periplasmatic (H2Stpp)
   Hydrogen sulfide [periplasm] <=> Hydrogen sulfide [cytosol]

234. Hexadecanoate (n-C16:0) diffusion extracellular to periplasm (HDCAtex)
   Hexadecanoate (n-C16:0) [extracellular space] <=> Hexadecanoate (n-C16:0) [periplasm]

235. Hexadecanoate transport via proton symport, periplasmatic (HDCAt2pp)
   H+ [periplasm] + Hexadecanoate (n-C16:0) [periplasm] => H+ [cytosol] + Hexadecanoate (n-C16:0) [cytosol]

236. Mercury (Hg+2) ABC transporter, periplasmatic (HG2abcpp)
   ATP [cytosol] + H2O [cytosol] + Hg2+ [cytosol] => ADP [cytosol] + H+ [cytosol] + Hg2+ [periplasm] + phosphate [cytosol]

237. Hg2+ diffusion extracellular to periplasm (HG2tex)
   Hg2+ [extracellular space] <=> Hg2+ [periplasm]

238. L-histidine diffusion extracellular to periplasm (HIS_Ltex)
   L-histidine [extracellular space] <=> L-histidine [periplasm]

239. Transport of L-Histidine by Y+ Transporter, periplasmatic (HISCAT1pp)
   L-histidine [cytosol] <=> L-histidine [periplasm]

240. L-histidine transport via ABC system, periplasmatic (HISabcpp), EC 3.6.3.21
   ATP [cytosol] + H2O [cytosol] + L-histidine [periplasm] => ADP [cytosol] + H+ [cytosol] + L-histidine [cytosol] + phosphate [cytosol]

241. L histidine transport in via proton symport, periplasmatic (HISt2pp)
   H+ [periplasm] + L-histidine [periplasm] => H+ [cytosol] + L-histidine [cytosol]

242. Hypoxanthine diffusion extracellular to periplasm (HXANtex)
   Hypoxanthine [extracellular space] <=> Hypoxanthine [periplasm]

243. Hypoxanthine Transport, periplasmatic (HYXNtpp)
   Hypoxanthine [periplasm] <=> Hypoxanthine [cytosol]

244. proton diffusion extracellular to periplasm (Htex)
   H+ [extracellular space] <=> H+ [periplasm]

245. L-Idonate diffusion extracellular to periplasm (IDON_Ltex)
   L-Idonate [extracellular space] <=> L-Idonate [periplasm]

246. L-idonate transport via proton symport, reversible, periplasmatic (IDONt2rpp), EC 3.6.3
   H+ [periplasm] + L-Idonate [periplasm] <=> H+ [cytosol] + L-Idonate [cytosol]

247. L-isoleucine diffusion extracellular to periplasm (ILE_Ltex)
   L-isoleucine [extracellular space] <=> L-isoleucine [periplasm]

248. L-isoleucine transport via ABC system, periplasmatic (ILEabcpp)
   ATP [cytosol] + H2O [cytosol] + L-isoleucine [periplasm] => ADP [cytosol] + H+ [cytosol] + L-isoleucine [cytosol] + phosphate [cytosol]

249. L-isoleucine reversible transport via proton symport, periplasmatic (ILEt2rpp)
   H+ [periplasm] + L-isoleucine [periplasm] <=> H+ [cytosol] + L-isoleucine [cytosol]

250. Isoniazid diffusion extracellular to periplasm (ISNZDtex)
   Isoniazid [extracellular space] <=> Isoniazid [periplasm]

251. Isoniazid permease, periplasmatic (ISNZDppp)
   Isoniazid [periplasm] <=> Isoniazid [cytosol]

252. potassium diffusion extracellular to periplasm (Ktex)
   potassium [extracellular space] <=> potassium [periplasm]

253. potassium transport via uniport reversible (facilitated diffusion), periplasmatic (Kt1rpp)
   potassium [periplasm] <=> potassium [cytosol]

254. potassium proton antiporter irreversible, periplasmatic (Kt3pp)
   H+ [periplasm] + potassium [cytosol] => H+ [cytosol] + potassium [periplasm]

255. D-lactate diffusion extracellular to periplasm (LAC_Dtex)
   D-lactate [extracellular space] <=> D-lactate [periplasm]

256. D-Lactate Transport via Proton Symport, periplasmatic (D_LACt2pp)
   H+ [periplasm] + D-lactate [periplasm] <=> H+ [cytosol] + D-lactate [cytosol]

257. L-lactate diffusion extracellular to periplasm (LAC_Ltex)
   L-lactate [extracellular space] <=> L-lactate [periplasm]

258. L-Lactate Reversible Transport via Proton Symport, periplasmatic (L_LACt2rpp)
   H+ [periplasm] + L-lactate [periplasm] <=> H+ [cytosol] + L-lactate [cytosol]

259. L-leucine diffusion extracellular to periplasm (LEU_Ltex)
   L-leucine [extracellular space] <=> L-leucine [periplasm]

260. L-leucine transport via ABC system, periplasmatic (LEUabcpp)
   ATP [cytosol] + H2O [cytosol] + L-leucine [periplasm] => ADP [cytosol] + H+ [cytosol] + L-leucine [cytosol] + phosphate [cytosol]

261. L-leucine reversible transport via proton symport, periplasmatic (LEUt2rpp)
   H+ [periplasm] + L-leucine [periplasm] <=> H+ [cytosol] + L-leucine [cytosol]

262. Glycodeoxycholic Acid diffusion extracellular to periplasm (M01989tex)
   Glycodeoxycholic Acid [extracellular space] <=> Glycodeoxycholic Acid [periplasm]

263. Maltohexaose diffusion extracellular to periplasm (MALTHXtex)
   Maltohexaose [extracellular space] <=> Maltohexaose [periplasm]

264. maltohexaose transport via ABC system, periplasmatic (MALTHXabcpp)
   ATP [cytosol] + H2O [cytosol] + Maltohexaose [periplasm] => ADP [cytosol] + H+ [cytosol] + Maltohexaose [cytosol] + phosphate [cytosol]

265. maltotriose diffusion extracellular to periplasm (MALTTRtex)
   maltotriose [extracellular space] <=> maltotriose [periplasm]

266. Maltotriose transport via ABC system, periplasmatic (MALTTRabcpp), EC 3.6.3
   ATP [cytosol] + H2O [cytosol] + maltotriose [periplasm] => ADP [cytosol] + H+ [cytosol] + maltotriose [cytosol] + phosphate [cytosol]

267. Maltose diffusion extracellular to periplasm (MALTtex)
   Maltose [extracellular space] <=> Maltose [periplasm]

268. maltose transport via ABC system, periplasmatic (MALTabcpp), EC 3.6.3.19
   ATP [cytosol] + H2O [cytosol] + Maltose [periplasm] => ADP [cytosol] + H+ [cytosol] + Maltose [cytosol] + phosphate [cytosol]

269. maltose transport via PEP:Pyr PTS, periplasmatic (MALTptspp)
   Maltose [periplasm] + Phosphoenolpyruvate [cytosol] => Maltose 6-phosphate [cytosol] + Pyruvate [cytosol]

270. (S)-malate(2-) diffusion extracellular to periplasm (MAL_Ltex)
   L-malate [extracellular space] <=> L-malate [periplasm]

271. na1[c]/malate symporter, periplasmatic (MALNAtpp)
   L-malate [periplasm] + Sodium [periplasm] <=> L-malate [cytosol] + Sodium [cytosol]

272. L-malate reversible transport via proton symport, periplasmatic (MALt2rpp)
   H+ [periplasm] + L-malate [periplasm] <=> H+ [cytosol] + L-malate [cytosol]

273. Malate transport via proton symport (2 H), periplasmatic (MALt2_2pp)
   2 H+ [periplasm] + L-malate [periplasm] => 2 H+ [cytosol] + L-malate [cytosol]

274. D-Mannose 6-phosphate diffusion extracellular to periplasm (MAN6Ptex)
   D-Mannose 6-phosphate [extracellular space] <=> D-Mannose 6-phosphate [periplasm]

275. Mannose-6-phosphate transport via phosphate antiport, periplasmatic (MAN6Pt6_2pp)
   D-Mannose 6-phosphate [periplasm] + 2 phosphate [cytosol] => D-Mannose 6-phosphate [cytosol] + 2 phosphate [periplasm]

276. mannotriose (beta-1,4) diffusion extracellular to periplasm (MANTRtex)
   mannotriose (beta-1,4) [extracellular space] <=> mannotriose (beta-1,4) [periplasm]

277. mannotriose transport via ABC transporter, periplasmatic (MANTRabcpp)
   ATP [cytosol] + H2O [cytosol] + mannotriose (beta-1,4) [periplasm] => ADP [cytosol] + H+ [cytosol] + mannotriose (beta-1,4) [cytosol] + phosphate [cytosol]

278. D-Mannose diffusion extracellular to periplasm (MANtex)
   D-Mannose [extracellular space] <=> D-Mannose [periplasm]

279. mannose transport via ABC transporter, periplasmatic (MANabcpp)
   ATP [cytosol] + H2O [cytosol] + D-Mannose [periplasm] => ADP [cytosol] + H+ [cytosol] + D-Mannose [cytosol] + phosphate [cytosol]

280. D-mannose transport via PEP:Pyr PTS, periplasmatic (MANptspp)
   D-Mannose [periplasm] + Phosphoenolpyruvate [cytosol] => D-Mannose 6-phosphate [cytosol] + Pyruvate [cytosol]

281. Melibiose diffusion extracellular to periplasm (MELIBtex)
   Melibiose [extracellular space] <=> Melibiose [periplasm]

282. melibiose transport via ABC system (import), periplasmatic (MELIBabcpp)
   ATP [cytosol] + H2O [cytosol] + Melibiose [periplasm] => ADP [cytosol] + H+ [cytosol] + Melibiose [cytosol] + phosphate [cytosol]

283. Melibiose transport in via symport, reversible, periplasmatic (MELIBt2rpp)
   H+ [periplasm] + Melibiose [periplasm] <=> H+ [cytosol] + Melibiose [cytosol]

284. methanol diffusion extracellular to periplasm (MEOHtex)
   methanol [extracellular space] <=> methanol [periplasm]

285. Methanol Diffusion, periplasmatic (MEOHt2pp)
   methanol [periplasm] <=> methanol [cytosol]

286. L-methionyl-L-alanine diffusion extracellular to periplasm (METALAtex)
   L-methionyl-L-alanine [extracellular space] <=> L-methionyl-L-alanine [periplasm]

287. L-methionyl-L-alanine transport via ABC system, periplasmatic (METALAabcpp)
   ATP [cytosol] + H2O [cytosol] + L-methionyl-L-alanine [periplasm] => ADP [cytosol] + H+ [cytosol] + L-methionyl-L-alanine [cytosol] + phosphate [cytosol]

288. L-methionine-R-sulfoxide diffusion extracellular to periplasm (METSOX_R_Ltex)
   L-methionine-R-sulfoxide [extracellular space] <=> L-methionine-R-sulfoxide [periplasm]

289. L-methionine R-oxide transport via ABC system, periplasmatic (METSOX2abcpp)
   ATP [cytosol] + H2O [cytosol] + L-methionine-R-sulfoxide [periplasm] => ADP [cytosol] + H+ [cytosol] + L-methionine-R-sulfoxide [cytosol] + phosphate [cytosol]

290. L-Methionine Sulfoxide diffusion extracellular to periplasm (METSOX_S_Ltex)
   L-Methionine Sulfoxide [extracellular space] <=> L-Methionine Sulfoxide [periplasm]

291. L-methionine S-oxide transport via ABC system, periplasmatic (METSOX1abcpp)
   ATP [cytosol] + H2O [cytosol] + L-Methionine Sulfoxide [periplasm] => ADP [cytosol] + H+ [cytosol] + L-Methionine Sulfoxide [cytosol] + phosphate [cytosol]

292. D-Methionine diffusion extracellular to periplasm (MET_Dtex)
   D-Methionine [extracellular space] <=> D-Methionine [periplasm]

293. D-methionine transport via ABC system, periplasmatic (METDabcpp)
   ATP [cytosol] + H2O [cytosol] + D-Methionine [periplasm] => ADP [cytosol] + H+ [cytosol] + D-Methionine [cytosol] + phosphate [cytosol]

294. L-methionine diffusion extracellular to periplasm (MET_Ltex)
   L-methionine [extracellular space] <=> L-methionine [periplasm]

295. L-methionine transport via ABC system, periplasmatic (METabcpp)
   ATP [cytosol] + H2O [cytosol] + L-methionine [periplasm] => ADP [cytosol] + H+ [cytosol] + L-methionine [cytosol] + phosphate [cytosol]

296. magnesium diffusion extracellular to periplasm (MG2tex)
   magnesium [extracellular space] <=> magnesium [periplasm]

297. magnesium transport via ABC system, periplasmatic (MG2abcpp)
   ATP [cytosol] + H2O [cytosol] + magnesium [periplasm] => ADP [cytosol] + H+ [cytosol] + magnesium [cytosol] + phosphate [cytosol]

298. magnesium transport in/out via permease (no H+), periplasmatic (MGt5pp)
   magnesium [cytosol] <=> magnesium [periplasm]

299. Menaquinone Secretion/ Uptake (Menaquinone 8), periplasmatic (MK8tpp)
   Menaquinone 8 [cytosol] <=> Menaquinone 8 [periplasm]

300. Menaquinone 8 diffusion extracellular to periplasm (MQN8tex)
   Menaquinone 8 [extracellular space] <=> Menaquinone 8 [periplasm]

301. Mn2+ diffusion extracellular to periplasm (MN2tex)
   Mn2+ [extracellular space] <=> Mn2+ [periplasm]

302. manganese transport via ABC system, periplasmatic (MNabcpp)
   ATP [cytosol] + H2O [cytosol] + Mn2+ [periplasm] => ADP [cytosol] + H+ [cytosol] + Mn2+ [cytosol] + phosphate [cytosol]

303. manganese transport in via proton symport, periplasmatic (MNt2pp)
   H+ [periplasm] + Mn2+ [periplasm] => H+ [cytosol] + Mn2+ [cytosol]

304. D-Mannitol diffusion extracellular to periplasm (MNLtex)
   D-Mannitol [extracellular space] <=> D-Mannitol [periplasm]

305. mannitol transport via PEP:Pyr PTS, periplasmatic (MNLptspp)
   D-Mannitol [periplasm] + Phosphoenolpyruvate [cytosol] => D-Mannitol 1-phosphate [cytosol] + Pyruvate [cytosol]

306. Sodium diffusion extracellular to periplasm (NA1tex)
   Sodium [extracellular space] <=> Sodium [periplasm]

307. sodium transport out via proton antiport, periplasmatic (NAt3pp)
   H+ [periplasm] + Sodium [cytosol] => H+ [cytosol] + Sodium [periplasm]

308. Nitrosochloramphenicol diffusion extracellular to periplasm (NCHLPHNCLtex)
   Nitrosochloramphenicol [extracellular space] <=> Nitrosochloramphenicol [periplasm]

309. Transport of Ammonium ion, periplasmatic (NH4tbpp)
   Ammonium [periplasm] <=> Ammonium [cytosol]

310. Ammonium diffusion extracellular to periplasm (NH4tex)
   Ammonium [extracellular space] <=> Ammonium [periplasm]

311. nickel diffusion extracellular to periplasm (NI2tex)
   nickel [extracellular space] <=> nickel [periplasm]

312. nickel transport via ABC system, periplasmatic (NIabcpp)
   ATP [cytosol] + H2O [cytosol] + nickel [periplasm] => ADP [cytosol] + H+ [cytosol] + nickel [cytosol] + phosphate [cytosol]

313. NMN diffusion extracellular to periplasm (NMNtex)
   NMN [extracellular space] <=> NMN [periplasm]

314. NMN permease, periplasmatic (NMNPpp)
   NMN [periplasm] => NMN [cytosol]

315. Nitrite diffusion extracellular to periplasm (NO2tex)
   Nitrite [extracellular space] <=> Nitrite [periplasm]

316. nitrite transport in via proton symport, irreversible, periplasmatic (NO2t2pp)
   H+ [periplasm] + Nitrite [periplasm] => H+ [cytosol] + Nitrite [cytosol]

317. nitrate transport in via nitrite antiport, periplasmatic (NO3t7pp)
   Nitrite [cytosol] + Nitrate [periplasm] => Nitrite [periplasm] + Nitrate [cytosol]

318. Nitrate diffusion extracellular to periplasm (NO3tex)
   Nitrate [extracellular space] <=> Nitrate [periplasm]

319. nitrate transport in via proton symport, periplasmatic (NO3t2pp)
   H+ [periplasm] + Nitrate [periplasm] => H+ [cytosol] + Nitrate [cytosol]

320. Nitrazepam, Benzalin, Neozepam diffusion extracellular to periplasm (NZPtex)
   Nitrazepam, Benzalin, Neozepam [extracellular space] <=> Nitrazepam, Benzalin, Neozepam [periplasm]

321. O2 transport in via diffusion, periplasmatic (O2t5ipp)
   O2 [periplasm] => O2 [cytosol]

322. O2 diffusion extracellular to periplasm (O2tex)
   O2 [extracellular space] <=> O2 [periplasm]

323. Oxaloacetate diffusion extracellular to periplasm (OAAtex), EC 5.3.2.2
   Oxaloacetate [extracellular space] <=> Oxaloacetate [periplasm]

324. Oxaloacetate transport in via proton symport reversible, periplasmatic (OAAt2rpp)
   H+ [periplasm] + Oxaloacetate [periplasm] <=> H+ [cytosol] + Oxaloacetate [cytosol]

325. octadecanoate (n-C18:0) diffusion extracellular to periplasm (OCDCAtex)
   octadecanoate (n-C18:0) [extracellular space] <=> octadecanoate (n-C18:0) [periplasm]

326. Octadecanoate transport via proton symport, periplasmatic (OCDCAt2pp)
   H+ [periplasm] + octadecanoate (n-C18:0) [periplasm] => H+ [cytosol] + octadecanoate (n-C18:0) [cytosol]

327. Oxalate secretion by diffusion, periplasmatic (OXAtepp)
   oxalate(2-) [cytosol] => oxalate(2-) [periplasm]

328. oxalate(2-) diffusion extracellular to periplasm (OXAtex)
   oxalate(2-) [extracellular space] <=> oxalate(2-) [periplasm]

329. Lead diffusion extracellular to periplasm (PBtex)
   Lead [extracellular space] <=> Lead [periplasm]

330. Lead (Pb+2) ABC transporter, periplasmatic (PBtpp)
   ATP [cytosol] + H2O [cytosol] + Lead [cytosol] => ADP [cytosol] + H+ [cytosol] + Lead [periplasm] + phosphate [cytosol]

331. p-Cresol diffusion extracellular to periplasm (PCRESOLtex)
   p-Cresol [extracellular space] <=> p-Cresol [periplasm]

332. p-cresol transport via proton symport, periplasmatic (PCRESOLt2rpp)
   H+ [periplasm] + p-Cresol [periplasm] <=> H+ [cytosol] + p-Cresol [cytosol]

333. Protoheme diffusion extracellular to periplasm (PHEMEtex)
   Protoheme [extracellular space] <=> Protoheme [periplasm]

334. Heme transport via ABC system, periplasmatic (HEMEtipp)
   ATP [cytosol] + H2O [cytosol] + Protoheme [periplasm] => ADP [cytosol] + H+ [cytosol] + Protoheme [cytosol] + phosphate [cytosol]

335. L-phenylalanine diffusion extracellular to periplasm (PHE_Ltex)
   L-phenylalanine [extracellular space] <=> L-phenylalanine [periplasm]

336. L-phenylalanine transport via proton symport, periplasmatic (PHEt2pp)
   H+ [periplasm] + L-phenylalanine [periplasm] => H+ [cytosol] + L-phenylalanine [cytosol]

337. Transport of L-Phenylalanine  via Diffusion, periplasmatic (PHEtecpp)
   L-phenylalanine [periplasm] <=> L-phenylalanine [cytosol]

338. Pimelate diffusion extracellular to periplasm (PIMEtex)
   Pimelate [extracellular space] <=> Pimelate [periplasm]

339. pimelate transport via diffusion, reversible, periplasmatic (PIMEtrpp)
   Pimelate [periplasm] <=> Pimelate [cytosol]

340. phosphate transport via ABC system, periplasmatic (PIabcpp)
   ATP [cytosol] + H2O [cytosol] + phosphate [periplasm] => ADP [cytosol] + H+ [cytosol] + 2 phosphate [cytosol]

341. PIt6b irreversible, periplasmatic (PIt6bipp)
   H+ [periplasm] + phosphate [periplasm] => H+ [cytosol] + phosphate [cytosol]

342. PIt7ir, periplasmatic (PIt7irpp)
   3 Sodium [periplasm] + phosphate [periplasm] => 3 Sodium [cytosol] + phosphate [cytosol]

343. hydrogenphosphate diffusion extracellular to periplasm (PItex)
   phosphate [extracellular space] <=> phosphate [periplasm]

344. (R)-Pantothenate diffusion extracellular to periplasm (PNTO_Rtex)
   (R)-Pantothenate [extracellular space] <=> (R)-Pantothenate [periplasm]

345. Pantothenate sodium symporter, periplasmatic (PNTOt4pp)
   Sodium [periplasm] + (R)-Pantothenate [periplasm] => Sodium [cytosol] + (R)-Pantothenate [cytosol]

346. Propionate transport via proton symport reversible, periplasmatic (PPAt2rpp)
   H+ [cytosol] + Propionate [cytosol] <=> H+ [periplasm] + Propionate [periplasm]

347. propionate diffusion extracellular to periplasm (PPAtex)
   Propionate [extracellular space] <=> Propionate [periplasm]

348. Diphosphate exporter, periplasmatic (PPItepp)
   Diphosphate [cytosol] => Diphosphate [periplasm]

349. Diphosphate diffusion extracellular to periplasm (PPItex)
   Diphosphate [extracellular space] <=> Diphosphate [periplasm]

350. Phenylpropanoate diffusion extracellular to periplasm (PPPNtex)
   Phenylpropanoate [extracellular space] <=> Phenylpropanoate [periplasm]

351. 3-phenylpropionate transport via proton symport, reversible, periplasmatic (PPPNt2rpp)
   H+ [periplasm] + Phenylpropanoate [periplasm] <=> H+ [cytosol] + Phenylpropanoate [cytosol]

352. L-proline diffusion extracellular to periplasm (PRO_Ltex)
   L-proline [extracellular space] <=> L-proline [periplasm]

353. Transport of Proline via Pat4, periplasmatic (PROPAT4tepp)
   L-proline [periplasm] <=> L-proline [cytosol]

354. L-proline transport via ABC system, periplasmatic (PROabcpp)
   ATP [cytosol] + H2O [cytosol] + L-proline [periplasm] => ADP [cytosol] + H+ [cytosol] + phosphate [cytosol] + L-proline [cytosol]

355. L proline transport in via proton symport, periplasmatic (PROt2pp)
   H+ [periplasm] + L-proline [periplasm] => H+ [cytosol] + L-proline [cytosol]

356. Na+/Proline-L Symporter, periplasmatic (PROt4pp)
   Sodium [periplasm] + L-proline [periplasm] => Sodium [cytosol] + L-proline [cytosol]

357. Putrescine diffusion extracellular to periplasm (PTRCtex)
   Putrescine [extracellular space] <=> Putrescine [periplasm]

358. Putrescine-ABC transport, periplasmatic (PTRCabcpp), EC 3.6.3.31
   ATP [cytosol] + H2O [cytosol] + Putrescine [periplasm] => ADP [cytosol] + H+ [cytosol] + phosphate [cytosol] + Putrescine [cytosol]

359. putrescine transport in via proton symport, periplasmatic (PTRCt2pp)
   H+ [periplasm] + Putrescine [periplasm] => H+ [cytosol] + Putrescine [cytosol]

360. pyruvate diffusion extracellular to periplasm (PYRtex)
   Pyruvate [extracellular space] <=> Pyruvate [periplasm]

361. D-ribose diffusion extracellular to periplasm (RIB_Dtex)
   D-ribose [extracellular space] <=> D-ribose [periplasm]

362. D-ribose transport via ABC system, periplasmatic (RIBabcpp), EC 3.6.3.17
   ATP [cytosol] + H2O [cytosol] + D-ribose [periplasm] => ADP [cytosol] + H+ [cytosol] + phosphate [cytosol] + D-ribose [cytosol]

363. D-ribose transport out via ABC system, periplasmatic (RIBABCtepp)
   ATP [cytosol] + H2O [cytosol] + D-ribose [cytosol] => ADP [cytosol] + H+ [cytosol] + phosphate [cytosol] + D-ribose [periplasm]

364. L-Rhamnose diffusion extracellular to periplasm (RMNtex)
   L-Rhamnose [extracellular space] <=> L-Rhamnose [periplasm]

365. L-rhamnose transport via proton symport, periplasmatic (RMNt2pp)
   H+ [periplasm] + L-Rhamnose [periplasm] <=> H+ [cytosol] + L-Rhamnose [cytosol]

366. Salicin diffusion extracellular to periplasm (SALCNtex)
   Salicin [extracellular space] <=> Salicin [periplasm]

367. salicin transport via PEP:Pyr PTS, periplasmatic (SALCptspp)
   Phosphoenolpyruvate [cytosol] + Salicin [periplasm] => Pyruvate [cytosol] + Salicin 6-phosphate [cytosol]

368. D-glucitol diffusion extracellular to periplasm (SBT_Dtex)
   D-glucitol [extracellular space] <=> D-glucitol [periplasm]

369. D sorbitol transport via PEPPyr PTS, periplasmatic (SBTptspp)
   Phosphoenolpyruvate [cytosol] + D-glucitol [periplasm] => Pyruvate [cytosol] + D-Sorbitol 6-phosphate [cytosol]

370. D sorbitol transport in via proton symport, periplasmatic (SBTt6pp)
   H+ [periplasm] + D-glucitol [periplasm] <=> H+ [cytosol] + D-glucitol [cytosol]

371. selenite diffusion extracellular to periplasm (SELNItex)
   selenite [extracellular space] <=> selenite [periplasm]

372. selenate diffusion extracellular to periplasm (SELtex)
   selenate [extracellular space] <=> selenate [periplasm]

373. D-serine diffusion extracellular to periplasm (SER_Dtex)
   D-serine [extracellular space] <=> D-serine [periplasm]

374. d_Serine transport via proton symport, periplasmatic (DSERt2rpp)
   H+ [periplasm] + D-serine [periplasm] <=> H+ [cytosol] + D-serine [cytosol]

375. L-serine diffusion extracellular to periplasm (SER_Ltex)
   L-serine [extracellular space] <=> L-serine [periplasm]

376. Major Facilitator (Mfs) Tcdb:2.A.18.8.1, periplasmatic (r2471pp)
   H+ [periplasm] + L-serine [periplasm] => H+ [cytosol] + L-serine [cytosol]

377. Major Facilitator (Mfs) Tcdb:2.A.1.44.1, periplasmatic (r2526pp)
   L-serine [periplasm] <=> L-serine [cytosol]

378. Siroheme diffusion extracellular to periplasm (SHEMEtex)
   Siroheme [extracellular space] <=> Siroheme [periplasm]

379. Siroheme transport via ABC system, periplasmatic (SHEMEabcpp)
   ATP [cytosol] + H2O [cytosol] + Siroheme [periplasm] => ADP [cytosol] + H+ [cytosol] + phosphate [cytosol] + Siroheme [cytosol]

380. sulfate diffusion extracellular to periplasm (SO4tex)
   sulfate [extracellular space] <=> sulfate [periplasm]

381. sulfate transport via ABC system, periplasmatic (SULabcpp), EC 3.6.3.25
   ATP [cytosol] + H2O [cytosol] + sulfate [periplasm] => ADP [cytosol] + H+ [cytosol] + phosphate [cytosol] + sulfate [cytosol]

382. Spermidine diffusion extracellular to periplasm (SPMDtex)
   Spermidine [extracellular space] <=> Spermidine [periplasm]

383. spermidine transport via ABC system, periplasmatic (SPMDabcpp), EC 3.6.3.31
   ATP [cytosol] + H2O [cytosol] + Spermidine [periplasm] => ADP [cytosol] + H+ [cytosol] + phosphate [cytosol] + Spermidine [cytosol]

384. Sucrose diffusion extracellular to periplasm (SUCRtex)
   Sucrose [extracellular space] <=> Sucrose [periplasm]

385. sucrose transport via PEP:Pyr PTS, periplasmatic (SUCptspp)
   Phosphoenolpyruvate [cytosol] + Sucrose [periplasm] => Pyruvate [cytosol] + Sucrose 6-phosphate [cytosol]

386. Taurine diffusion extracellular to periplasm (TAURtex)
   Taurine [extracellular space] <=> Taurine [periplasm]

387. Taurocholate diffusion extracellular to periplasm (TCHOLAtex)
   taurocholate [extracellular space] <=> taurocholate [periplasm]

388. taurochenodeoxycholate diffusion extracellular to periplasm (TDCHOLAtex)
   taurochenodeoxycholate [extracellular space] <=> taurochenodeoxycholate [periplasm]

389. Taurodeoxycholic acid diffusion extracellular to periplasm (TDECHOLAtex)
   Taurodeoxycholic acid [extracellular space] <=> Taurodeoxycholic acid [periplasm]

390. Thiamin diffusion extracellular to periplasm (THMtex)
   Thiamin [extracellular space] <=> Thiamin [periplasm]

391. thiamine transport via ABC system, periplasmatic (THMabcpp)
   ATP [cytosol] + H2O [cytosol] + Thiamin [periplasm] => ADP [cytosol] + H+ [cytosol] + phosphate [cytosol] + Thiamin [cytosol]

392. L-threonine diffusion extracellular to periplasm (THR_Ltex)
   L-threonine [extracellular space] <=> L-threonine [periplasm]

393. L-threonine reversible transport via proton symport, periplasmatic (THRt2rpp)
   H+ [periplasm] + L-threonine [periplasm] <=> H+ [cytosol] + L-threonine [cytosol]

394. Trimethylamine N-oxide diffusion extracellular to periplasm (TMAOtex)
   Trimethylamine N-oxide [extracellular space] <=> Trimethylamine N-oxide [periplasm]

395. trimethylamine diffusion extracellular to periplasm (TMAtex)
   trimethylamine [extracellular space] <=> trimethylamine [periplasm]

396. Trehalose diffusion extracellular to periplasm (TREtex)
   Trehalose [extracellular space] <=> Trehalose [periplasm]

397. trehalose transport via PEP:Pyr PTS, periplasmatic (TREptspp), EC 2.7.1.69
   Phosphoenolpyruvate [cytosol] + Trehalose [periplasm] => Pyruvate [cytosol] + alpha,alpha-Trehalose 6-phosphate [cytosol]

398. L-tryptophan diffusion extracellular to periplasm (TRP_Ltex)
   L-tryptophan [extracellular space] <=> L-tryptophan [periplasm]

399. L-tryptophan reversible transport via proton symport, periplasmatic (TRPt2rpp)
   H+ [periplasm] + L-tryptophan [periplasm] <=> H+ [cytosol] + L-tryptophan [cytosol]

400. thiosulfate(2-) diffusion extracellular to periplasm (TSULtex)
   thiosulfate(2-) [extracellular space] <=> thiosulfate(2-) [periplasm]

401. thiosulfate transport via ABC system, periplasmatic (TSULabcpp), EC 3.6.3.25
   ATP [cytosol] + H2O [cytosol] + thiosulfate(2-) [periplasm] => ADP [cytosol] + H+ [cytosol] + phosphate [cytosol] + thiosulfate(2-) [cytosol]

402. tetradecanoate (n-C14:0) diffusion extracellular to periplasm (TTDCAtex)
   tetradecanoate (n-C14:0) [extracellular space] <=> tetradecanoate (n-C14:0) [periplasm]

403. Tetradecanoate transport via proton symport, periplasmatic (TTDCAt2pp)
   H+ [periplasm] + tetradecanoate (n-C14:0) [periplasm] => H+ [cytosol] + tetradecanoate (n-C14:0) [cytosol]

404. L-tyrosine diffusion extracellular to periplasm (TYR_Ltex)
   L-tyrosine [extracellular space] <=> L-tyrosine [periplasm]

405. L-tyrosine reversible transport via proton symport, periplasmatic (TYRt2rpp)
   H+ [periplasm] + L-tyrosine [periplasm] <=> H+ [cytosol] + L-tyrosine [cytosol]

406. uracil diffusion extracellular to periplasm (URAtex)
   uracil [extracellular space] <=> uracil [periplasm]

407. uracil transport in via proton symport, periplasmatic (URAt2pp)
   H+ [periplasm] + uracil [periplasm] => H+ [cytosol] + uracil [cytosol]

408. L-valine diffusion extracellular to periplasm (VAL_Ltex)
   L-valine [extracellular space] <=> L-valine [periplasm]

409. L-valine transport via ABC system, periplasmatic (VALabcpp)
   ATP [cytosol] + H2O [cytosol] + L-valine [periplasm] => ADP [cytosol] + H+ [cytosol] + phosphate [cytosol] + L-valine [cytosol]

410. L-valine reversible transport via proton symport, periplasmatic (VALt2rpp)
   H+ [periplasm] + L-valine [periplasm] <=> H+ [cytosol] + L-valine [cytosol]

411. Xanthine diffusion extracellular to periplasm (XANtex)
   Xanthine [extracellular space] <=> Xanthine [periplasm]

412. xanthine transport in via proton symport, periplasmatic (XANt2pp)
   H+ [periplasm] + Xanthine [periplasm] => H+ [cytosol] + Xanthine [cytosol]

413. xanthosine diffusion extracellular to periplasm (XTSNtex)
   xanthosine [extracellular space] <=> xanthosine [periplasm]

414. Xanthosine transport via proton symport (periplasm), periplasmatic (XTSNt2rpp)
   H+ [periplasm] + xanthosine [periplasm] <=> H+ [cytosol] + xanthosine [cytosol]

415. aldehydo-D-xylose diffusion extracellular to periplasm (XYL_Dtex)
   aldehydo-D-xylose [extracellular space] <=> aldehydo-D-xylose [periplasm]

416. D-xylose transport via ABC system, periplasmatic (XYLabcpp)
   ATP [cytosol] + H2O [cytosol] + aldehydo-D-xylose [periplasm] => ADP [cytosol] + H+ [cytosol] + phosphate [cytosol] + aldehydo-D-xylose [cytosol]

417. D-Xylose Reversible Transport, periplasmatic (XYLtpp)
   aldehydo-D-xylose [periplasm] <=> aldehydo-D-xylose [cytosol]

418. Zinc diffusion extracellular to periplasm (ZN2tex)
   Zinc [extracellular space] <=> Zinc [periplasm]

419. zinc transport via ABC system, periplasmatic (ZNabcpp), EC 3.6.3.5
   ATP [cytosol] + H2O [cytosol] + Zinc [periplasm] => ADP [cytosol] + H+ [cytosol] + phosphate [cytosol] + Zinc [cytosol]